Organism: Homo sapiens
Category: Metabolic

Description:
A triglyceride (TG, triacylglycerol, TAG, or triacylglyceride) is an ester derived from glycerol and three fatty acids. Triglycerides are the main constituents of body fat in humans and other animals, as well as vegetable fat. They are also present in the blood to enable the bidirectional transference of adipose fat and blood glucose from the liver, and are a major component of human skin oils. (Wikipedia) De novo biosynthesis of triglycerides is also known as the phosphatidic acid pathway, and it is mainly associated with the liver and adipose tissue. All membrane-localized enzymes are coloured dark green in the image. First, dihydroxyacetone phosphate (or glycerone phosphate) from glycolysis is used by the cytosolic enzyme glycerol-3-phosphate dehydrogenase [NAD(+)] to synthesize sn-glycerol 3-phosphate. Second, the mitochondrial outer membrane enzyme glycerol-3-phosphate acyltransferase esterifies an acyl-group to the sn-1 position of sn-glycerol 3-phosphate to form 1-acyl-sn-glycerol 3-phosphate (lysophosphatidic acid or LPA). The next three steps are localized to the endoplasmic reticulum membrane. The enzyme 1-acyl-sn-glycerol-3-phosphate acyltransferase converts LPA into phosphatidic acid (1,2-diacyl-sn-glycerol 3-phosphate) by esterifying an acyl-group to the sn-2 position of the glycerol backbone. Next, magnesium-dependent phosphatidate phosphatase catalyzes the conversion of phosphatidic acid into diacylglycerol. Last, the enzyme diacylglycerol O-acyltransferase synthesizes triacylglycerol from diacylglycerol and a fatty acyl-CoA.

Reactions and transport:
1. NADH + Dihydroxyacetone phosphate + Hydrogen Ion => NAD + Glycerol 3-phosphate; catalysed by Glycerol-3-phosphate dehydrogenase [NAD(+)], cytoplasmic (GPD1)
2. Eicosanoyl-CoA + Glycerol 3-phosphate => Coenzyme A + LPA(20:0/0:0); catalysed by Glycerol-3-phosphate acyltransferase 1, mitochondrial (GPAM)
3. LPA(20:0/0:0) + Eicosapentaenoyl-CoA => Coenzyme A + PA(20:0/20:5(5Z,8Z,11Z,14Z,17Z)); catalysed by 1-acyl-sn-glycerol-3-phosphate acyltransferase alpha (AGPAT1)
4. Water + PA(20:0/20:5(5Z,8Z,11Z,14Z,17Z)) => Phosphate + DG(20:0/20:5(5Z,8Z,11Z,14Z,17Z)/0:0); catalysed by Phosphatidate phosphatase LPIN1 (LPIN1)
5. Dihomo-gamma-Linolenoyl-CoA + DG(20:0/20:5(5Z,8Z,11Z,14Z,17Z)/0:0) => Coenzyme A + TG(20:0/20:5(5Z,8Z,11Z,14Z,17Z)/20:3(8Z,11Z,14Z)); catalysed by Diacylglycerol O-acyltransferase 1 (DGAT1)

Linked pathways:
Glycolysis via Dihydroxyacetone phosphate

Proteins:
Glycerol-3-phosphate acyltransferase 1, mitochondrial (GPAM, Q9HCL2); Glycerol-3-phosphate dehydrogenase [NAD(+)], cytoplasmic (GPD1, P21695); 1-acyl-sn-glycerol-3-phosphate acyltransferase alpha (AGPAT1, Q99943); Diacylglycerol O-acyltransferase 1 (DGAT1, O75907); Phosphatidate phosphatase LPIN1 (LPIN1, Q14693)

Metabolites:
Coenzyme A; DG(20:0/20:5(5Z,8Z,11Z,14Z,17Z)/0:0); Dihomo-gamma-Linolenoyl-CoA; Dihydroxyacetone phosphate; Eicosanoyl-CoA; Eicosapentaenoyl-CoA; Glycerol 3-phosphate; Hydrogen Ion; LPA(20:0/0:0); NAD; NADH; PA(20:0/20:5(5Z,8Z,11Z,14Z,17Z)); Phosphate; TG(20:0/20:5(5Z,8Z,11Z,14Z,17Z)/20:3(8Z,11Z,14Z)); Water

References:
PMID 18238778, PMID 21873652, PMID 16214399, PMID 8944226, PMID 24549054, PMID 7772607, PMID 14702039, PMID 17974005

Pathway: De Novo Triacylglycerol Biosynthesis TG(20:0/20:5(5Z,8Z,11Z,14Z,17Z)/20:3(8Z,11Z,14Z)) (SMP0033855, PW034757)